Naphthalene degradation in Bacteroides thetaiotaomicron
Subsystem of Bacteroides_thetaiotaomicron_VPI-5482_SEED_model (Waschina/gapseqEval), a genome-scale metabolic model of Bacteroides thetaiotaomicron. It holds 5 reactions and 1 gene.
The model file names no subsystems; reactions are grouped by the subsystem or pathway that their identifiers have in BiGG, VMH, KEGG or MetaCyc, so a group may be only a fragment of its pathway.

- H2O + NAD + 3-Methylsalicylaldehyde ⇌ NADH + 2 H+ + 3-Methylsalicylate in the cytosol_0. rxn04723 (EC 1.2.1.-), encoded by fig|226186.12.peg.3695.
- H2O + NAD + 2-Naphthaldehyde ⇌ NADH + 2 H+ + 2-Naphthoic acid in the cytosol_0. rxn04737 (EC 1.2.1.-), encoded by fig|226186.12.peg.3695.
- H2O + NAD + 1-Naphthaldehyde ⇌ NADH + 2 H+ + 1-Naphthoic acid in the cytosol_0. rxn04727 (EC 1.2.1.-), encoded by fig|226186.12.peg.3695.
- H2O + NAD + Salicylaldehyde ⇌ NADH + 2 H+ + SALC in the cytosol_0. salicylaldehyde:NAD+ oxidoreductase (EC 1.2.1.-, 1.2.1.65), encoded by fig|226186.12.peg.3695.
- H2O + NAD + 4-Hydroxymethylsalicylaldehyde ⇌ NADH + 2 H+ + 4-Hydroxymethylsalicylate in the cytosol_0. rxn04744 (EC 1.2.1.-), encoded by fig|226186.12.peg.3695.